Transport in [Roseburia] sp. CAG:309 (metagenomic species pangenome msp_1490)
Subsystem of Gut microbiome atlas model msp_1490, a genome-scale metabolic model of [Roseburia] sp. CAG:309 (metagenomic species pangenome msp_1490). It holds 147 reactions.
The model file names no subsystems; reactions are grouped by the subsystem or pathway that their identifiers have in BiGG, VMH, KEGG or MetaCyc, so a group may be only a fragment of its pathway.

1. t_Cl
   Cl- [boundary] <=> Cl- [cytosol]

2. t_Sulfate
   Sulfate [boundary] <=> Sulfate [cytosol]

3. t_Cu2+
   Cu2+ [boundary] <=> Cu2+ [cytosol]

4. t_Mg
   Mg [boundary] <=> Mg [cytosol]

5. t_Ca2+
   Ca2+ [boundary] <=> Ca2+ [cytosol]

6. t_NH3
   NH3 [boundary] <=> NH3 [cytosol]

7. t_H2O
   H2O [boundary] <=> H2O [cytosol]

8. t_Biomass
   Biomass [boundary] <=> Biomass [cytosol]

9. t_D-Lactate
   D-Lactate [boundary] <=> D-Lactate [cytosol]

10. t_Formate
   Formate [boundary] <=> Formate [cytosol]

11. t_H2
   H2 [boundary] <=> H2 [cytosol]

12. t_L-Lactate
   L-Lactate [boundary] <=> L-Lactate [cytosol]

13. t_Nitrite
   Nitrite [boundary] <=> Nitrite [cytosol]

14. t_Phosphate
   Phosphate [boundary] <=> Phosphate [cytosol]

15. t_Propionate
   Propionate [boundary] <=> Propionate [cytosol]

16. t_O2
   O2 [boundary] <=> O2 [cytosol]

17. t_D-Glucose
   D-Glucose [boundary] <=> D-Glucose [cytosol]

18. t_CO2
   CO2 [boundary] <=> CO2 [cytosol]

19. t_Acetate
   Acetate [boundary] <=> Acetate [cytosol]

20. t_Succinate
   Succinate [boundary] <=> Succinate [cytosol]

21. t_H2S
   H2S [boundary] <=> H2S [cytosol]

22. t_Fe2
   Fe2+ [boundary] <=> Fe2+ [cytosol]

23. t_fe3
   fe3 [boundary] <=> fe3 [cytosol]

24. t_Acetaldehyde
   Acetaldehyde [boundary] <=> Acetaldehyde [cytosol]

25. t_Adenosine
   Adenosine [boundary] <=> Adenosine [cytosol]

26. t_AMP
   AMP [boundary] <=> AMP [cytosol]

27. t_Amylotriose
   Amylotriose [boundary] <=> Amylotriose [cytosol]

28. t_BIOT
   BIOT [boundary] <=> BIOT [cytosol]

29. t_Choline
   Choline [boundary] <=> Choline [cytosol]

30. t_Cytidine
   Cytidine [boundary] <=> Cytidine [cytosol]

31. t_Cytosine
   Cytosine [boundary] <=> Cytosine [cytosol]

32. t_DAlanine
   D-Alanine [boundary] <=> D-Alanine [cytosol]

33. t_Deoxyadenosine
   Deoxyadenosine [boundary] <=> Deoxyadenosine [cytosol]

34. t_Deoxycytidine
   Deoxycytidine [boundary] <=> Deoxycytidine [cytosol]

35. t_Deoxyguanosine
   Deoxyguanosine [boundary] <=> Deoxyguanosine [cytosol]

36. t_Deoxyinosine
   Deoxyinosine [boundary] <=> Deoxyinosine [cytosol]

37. t_Deoxyuridine
   Deoxyuridine [boundary] <=> Deoxyuridine [cytosol]

38. t_DRibose
   D-Ribose [boundary] <=> D-Ribose [cytosol]

39. t_DSerine
   D-Serine [boundary] <=> D-Serine [cytosol]

40. t_Glycerol
   Glycerol [boundary] <=> Glycerol [cytosol]

41. t_GSH
   GSH [boundary] <=> GSH [cytosol]

42. t_Guanine
   Guanine [boundary] <=> Guanine [cytosol]

43. t_H2S2O3
   H2S2O3 [boundary] <=> H2S2O3 [cytosol]

44. t_Heme
   Heme [boundary] <=> Heme [cytosol]

45. t_Homocysteine
   Homocysteine [boundary] <=> Homocysteine [cytosol]

46. t_HYXN
   HYXN [boundary] <=> HYXN [cytosol]

47. t_Inosine
   Inosine [boundary] <=> Inosine [cytosol]

48. t_LACT
   LACT [boundary] <=> LACT [cytosol]

49. t_LAlanine
   L-Alanine [boundary] <=> L-Alanine [cytosol]

50. t_LArabinose
   L-Arabinose [boundary] <=> L-Arabinose [cytosol]

51. t_LArginine
   L-Arginine [boundary] <=> L-Arginine [cytosol]

52. t_LAsparagine
   L-Asparagine [boundary] <=> L-Asparagine [cytosol]

53. t_LAspartate
   L-Aspartate [boundary] <=> L-Aspartate [cytosol]

54. t_LCysteine
   L-Cysteine [boundary] <=> L-Cysteine [cytosol]

55. t_LGlutamate
   L-Glutamate [boundary] <=> L-Glutamate [cytosol]

56. t_LGlutamine
   L-Glutamine [boundary] <=> L-Glutamine [cytosol]

57. t_LHistidine
   L-Histidine [boundary] <=> L-Histidine [cytosol]

58. t_LInositol
   L-Inositol [boundary] <=> L-Inositol [cytosol]

59. t_LIsoleucine
   L-Isoleucine [boundary] <=> L-Isoleucine [cytosol]

60. t_LLeucine
   L-Leucine [boundary] <=> L-Leucine [cytosol]

61. t_LLysine
   L-Lysine [boundary] <=> L-Lysine [cytosol]

62. t_LMethionine
   L-Methionine [boundary] <=> L-Methionine [cytosol]

63. t_LPhenylalanine
   L-Phenylalanine [boundary] <=> L-Phenylalanine [cytosol]

64. t_LThreonine
   L-Threonine [boundary] <=> L-Threonine [cytosol]

65. t_LTryptophan
   L-Tryptophan [boundary] <=> L-Tryptophan [cytosol]

66. t_LTyrosine
   L-Tyrosine [boundary] <=> L-Tyrosine [cytosol]

67. t_LValine
   L-Valine [boundary] <=> L-Valine [cytosol]

68. t_Maltose
   Maltose [boundary] <=> Maltose [cytosol]

69. t_Niacin
   Niacin [boundary] <=> Niacin [cytosol]

70. t_Ornithine
   Ornithine [boundary] <=> Ornithine [cytosol]

71. t_PPi
   PPi [boundary] <=> PPi [cytosol]

72. t_XAN
   XAN [boundary] <=> XAN [cytosol]

73. t_5Deoxyadenosine
   5'-Deoxyadenosine [boundary] <=> 5'-Deoxyadenosine [cytosol]

74. t_Acetoacetate
   Acetoacetate [boundary] <=> Acetoacetate [cytosol]

75. t_Citrate
   Citrate [boundary] <=> Citrate [cytosol]

76. t_CysGly
   Cys-Gly [boundary] <=> Cys-Gly [cytosol]

77. t_Glycine
   Glycine [boundary] <=> Glycine [cytosol]

78. t_Glycolaldehyde
   Glycolaldehyde [boundary] <=> Glycolaldehyde [cytosol]

79. t_LProline
   L-Proline [boundary] <=> L-Proline [cytosol]

80. t_Maltohexaose
   Maltohexaose [boundary] <=> Maltohexaose [cytosol]

81. t_Methanol
   Methanol [boundary] <=> Methanol [cytosol]

82. t_NAcetylDglucosamine
   N-Acetyl-D-glucosamine [boundary] <=> N-Acetyl-D-glucosamine [cytosol]

83. t_Putrescine
   Putrescine [boundary] <=> Putrescine [cytosol]

84. t_Pyridoxal
   Pyridoxal [boundary] <=> Pyridoxal [cytosol]

85. t_Riboflavin
   Riboflavin [boundary] <=> Riboflavin [cytosol]

86. t_Sorbitol
   Sorbitol [boundary] <=> Sorbitol [cytosol]

87. t_Spermidine
   Spermidine [boundary] <=> Spermidine [cytosol]

88. t_Sucrose
   Sucrose [boundary] <=> Sucrose [cytosol]

89. t_Taurine
   Taurine [boundary] <=> Taurine [cytosol]

90. t_Thiamin
   Thiamin [boundary] <=> Thiamin [cytosol]

91. t_Thyminose
   Thyminose [boundary] <=> Thyminose [cytosol]

92. t_Uracil
   Uracil [boundary] <=> Uracil [cytosol]

93. t_Uridine
   Uridine [boundary] <=> Uridine [cytosol]

94. t_Mn2+
   Mn2+ [boundary] <=> Mn2+ [cytosol]

95. t_Fumarate
   Fumarate [boundary] <=> Fumarate [cytosol]

96. t_Adenine
   Adenine [boundary] <=> Adenine [cytosol]

97. t_Nicotinamide
   Nicotinamide [boundary] <=> Nicotinamide [cytosol]

98. t_4-Hydroxybenzoate
   4-Hydroxybenzoate [boundary] <=> 4-Hydroxybenzoate [cytosol]

99. t_Co2+
   Co2+ [boundary] <=> Co2+ [cytosol]

100. t_D-Glutamate
   D-Glutamate [boundary] <=> D-Glutamate [cytosol]

101. t_Chorismate
   Chorismate [boundary] <=> Chorismate [cytosol]

102. t_Folate
   Folate [boundary] <=> Folate [cytosol]

103. t_N-Acetyl-D-mannosamine
   N-Acetyl-D-mannosamine [boundary] <=> N-Acetyl-D-mannosamine [cytosol]

104. t_Siroheme
   Siroheme [boundary] <=> Siroheme [cytosol]

105. t_Menaquinone 7
   Menaquinone 7 [boundary] <=> Menaquinone 7 [cytosol]

106. NADH dehydrogenase (menaquinone-7 & 4 protons) (rxn13727), EC 1.6.5.3
   NADH [cytosol] + 5 H+ [cytosol] + Menaquinone 7 [cytosol] => NAD [cytosol] + mql7 [cytosol] + 4 H+ [extracellularC]

107. NADH dehydrogenase (Menaquinone 7 & 2 protons) (rxn12665)
   NADH [cytosol] + 3 H+ [cytosol] + Menaquinone 7 [cytosol] => NAD [cytosol] + mql7 [cytosol] + 2 H+ [extracellularC]

108. t_2-Demethylmenaquinone 8
   2-Demethylmenaquinone 8 [boundary] <=> 2-Demethylmenaquinone 8 [cytosol]

109. NADH dehydrogenase (demethylmenaquinone-8 & 3 protons) (periplasm) (rxn08974), EC 1.6.5.3
   NADH [cytosol] + 2-Demethylmenaquinone 8 [cytosol] + H+ [extracellularC] => NAD [cytosol] + 2-Demethylmenaquinol 8 [cytosol]

110. NADH dehydrogenase (demethylmenaquinone-8 & 2.8 protons) (rxn10124), EC 1.6.5.3
   NADH [cytosol] + 3.8 H+ [cytosol] + 2-Demethylmenaquinone 8 [cytosol] => NAD [cytosol] + 2-Demethylmenaquinol 8 [cytosol] + 2.8 H+ [extracellularC]

111. t_Menaquinone 8
   Menaquinone 8 [boundary] <=> Menaquinone 8 [cytosol]

112. NADH dehydrogenase (menaquinone-8 & 3 protons) (periplasm) (rxn08973), EC 1.6.5.3
   NADH [cytosol] + 4 H+ [cytosol] + Menaquinone 8 [cytosol] => NAD [cytosol] + Menaquinol 8 [cytosol] + 3 H+ [extracellularC]

113. NADH dehydrogenase (menaquinone-8 & 2 protons) (rxn10123), EC 1.6.5.3
   NADH [cytosol] + 3 H+ [cytosol] + Menaquinone 8 [cytosol] => NAD [cytosol] + Menaquinol 8 [cytosol] + 2 H+ [extracellularC]

114. t_Ubiquinone-8
   Ubiquinone-8 [boundary] <=> Ubiquinone-8 [cytosol]

115. t_2-Oxobutyrate
   2-Oxobutyrate [boundary] <=> 2-Oxobutyrate [cytosol]

116. t_3MOP
   3MOP [boundary] <=> 3MOP [cytosol]

117. t_ABEE
   ABEE [boundary] <=> ABEE [cytosol]

118. t_Neu5Ac
   Neu5Ac [boundary] <=> Neu5Ac [cytosol]

119. t_Glycerol-3-phosphate
   Glycerol-3-phosphate [boundary] <=> Glycerol-3-phosphate [cytosol]

120. t_H+
   H+ [boundary] <=> H+ [cytosol]

121. t_indol
   indol [boundary] <=> indol [cytosol]

122. t_Nicotinamide ribonucleotide
   Nicotinamide ribonucleotide [boundary] <=> Nicotinamide ribonucleotide [cytosol]

123. t_PAN
   PAN [boundary] <=> PAN [cytosol]

124. t_Pyridoxal phosphate
   Pyridoxal phosphate [boundary] <=> Pyridoxal phosphate [cytosol]

125. t_Zn2+
   Zn2+ [boundary] <=> Zn2+ [cytosol]

126. t_1,2-Diacyl-sn-glycerol dioctadecanoyl
   1,2-Diacyl-sn-glycerol dioctadecanoyl [boundary] <=> 1,2-Diacyl-sn-glycerol dioctadecanoyl [cytosol]

127. t_meso-2,6-Diaminopimelate
   meso-2,6-Diaminopimelate [boundary] <=> meso-2,6-Diaminopimelate [cytosol]

128. t_L-Serine
   L-Serine [boundary] <=> L-Serine [cytosol]

129. t_D-Fructose
   D-Fructose [boundary] <=> D-Fructose [cytosol]

130. t_D-Mannose
   D-Mannose [boundary] <=> D-Mannose [cytosol]

131. t_beta D-Galactose
   beta D-Galactose [boundary] <=> beta D-Galactose [cytosol]

132. t_L-Fucose
   L-Fucose [boundary] <=> L-Fucose [cytosol]

133. t_Arabinan
   Arabinan [boundary] <=> Arabinan [cytosol]

134. t_Starch
   Starch [boundary] <=> Starch [cytosol]

135. t_octanoate
   octanoate [boundary] <=> octanoate [cytosol]

136. t_Melibiose
   Melibiose [boundary] <=> Melibiose [cytosol]

137. t_Amylose
   Amylose [boundary] <=> Amylose [cytosol]

138. t_Raffinose_Melitose
   Melitose [boundary] <=> Melitose [cytosol]

139. t_Isovaleric_acid
   Isovaleric acid [boundary] <=> Isovaleric acid [cytosol]

140. t_H2O2
   H2O2 [boundary] <=> H2O2 [cytosol]

141. t_Nitric_oxide
   NO [boundary] <=> NO [cytosol]

142. NADH dehydrogenase (ubiquinone-8 & 3 protons) (periplasm) (rxn08972), EC 1.6.5.3
   NADH [cytosol] + 4 H+ [cytosol] + Ubiquinone-8 [cytosol] => NAD [cytosol] + Ubiquinol-8 [cytosol] + 3 H+ [extracellularC]

143. NADH:ubiquinone oxidoreductase (rxn06111), EC 1.6.5.3, 1.6.99.3
   QH2 [cytosol] => Q [cytosol] + 2 H+ [extracellularC]

144. NADH dehydrogenase (ubiquinone-8 & 4 protons) (rxn13726), EC 1.6.5.3
   NADH [cytosol] + 5 H+ [cytosol] + Ubiquinone-8 [cytosol] => NAD [cytosol] + Ubiquinol-8 [cytosol] + 4 H+ [extracellularC]

145. NADH dehydrogenase (methylmenaquinone-7 & 4 protons) (rxn13729), EC 1.6.5.3
   NADH [cytosol] + 5 H+ [cytosol] + methylmenaquinone 7 [cytosol] => NAD [cytosol] + methymenaquinol 7 [cytosol] + 4 H+ [extracellularC]

146. NADH dehydrogenase (ubiquinone-8 & 3.5 protons) (rxn10122), EC 1.6.5.3
   NADH [cytosol] + 4.5 H+ [cytosol] + Ubiquinone-8 [cytosol] => NAD [cytosol] + Ubiquinol-8 [cytosol] + 3.5 H+ [extracellularC]

147. t_Sulfite
   Sulfite [boundary] <=> Sulfite [cytosol]